AGORA2 Escherichia coli 2871950: Phenylalanine metabolism
Organism: Escherichia coli 2871950
34 reactions and 39 genes.

reaction | equation | compartment | EC | gene rule | PMID
3-hydroxycinnamate hydroxylase | 3-hydroxycinnamic acid + H+ + NADH + O2 -> 2,3-dihydroxicinnamic acid + H2O + NAD+ | cytosol | 1.14.13.- | EC2871950_RS01835 | -
2,3-dihydroxycinnamate 1,2-dioxygenase | 2,3-dihydroxicinnamic acid + O2 -> H+ + 2-hydroxy-6-ketononatrienedioate | cytosol | 1.13.11.16 | EC2871950_RS01840 | -
2-hydroxy-6-ketononotrienedioate hydrolase | H2O + 2-hydroxy-6-ketononatrienedioate -> Fumarate + H+ + 2-Oxopent-4-enoate | cytosol | 3.7.1.14 | EC2871950_RS01845 | -
2-oxopent-4-enoate hydratase | H2O + 2-Oxopent-4-enoate -> 4-Hydroxy-2-oxopentanoate | cytosol | 4.2.1.80 | EC2871950_RS01850 or WP_000160710.1 | -
4-hydroxy-2-oxopentanoate aldolase | 4-Hydroxy-2-oxopentanoate -> Acetaldehyde + Pyruvate | cytosol | 4.1.3.39 | (WP_001013494.1 or EC2871950_RS01860) or (WP_001013494.1 or EC2871950_RS01860) | -
3-(3-hydroxy-phenyl)propionate hydroxylase | 3-(3-hydroxy-phenyl)propionate + H+ + NADH + O2 -> 3-(2,3-Dihydroxyphenyl)propanoate + H2O + NAD+ | cytosol | 1.14.13.- | EC2871950_RS01835 | -
2,3-dihydroxypheylpropionate 1,2-dioxygenase | 3-(2,3-Dihydroxyphenyl)propanoate + O2 -> H+ + 2-Hydroxy-6-oxonona-2,4-diene-1,9-dioate | cytosol | 1.13.11.16 | EC2871950_RS01840 | -
2-hydroxy-6-ketonona-2,4-dienedioic acid hydrolase | H2O + 2-Hydroxy-6-oxonona-2,4-diene-1,9-dioate -> H+ + 2-Oxopent-4-enoate + Succinate | cytosol | 3.7.1.- | EC2871950_RS01845 | -
Cinnamate dioxygenase | trans-Cinnamate + H+ + NADH + O2 -> cis-3-(3-carboxyethenyl)-3,5-cyclohexadiene-1,2-diol + NAD+ | cytosol | 1.14.12.19, 1.14.12.- | EC2871950_RS14420 or EC2871950_RS14425 | -
2,3-dihydroxycinnamate dehydrogenase | cis-3-(3-carboxyethenyl)-3,5-cyclohexadiene-1,2-diol + NAD+ -> 2,3-dihydroxicinnamic acid + H+ + NADH | cytosol | 1.3.1.87 | EC2871950_RS14435 | -
3-deoxy-D-arabino-heptulosonate 7-phosphate synthetase | D-Erythrose 4-phosphate + H2O + Phosphoenolpyruvate -> 2-Dehydro-3-deoxy-D-arabino-heptonate 7-phosphate + phosphate | cytosol | 4.1.2.15 | unknown genes and (EC2871950_RS09280 or EC2871950_RS03695 or EC2871950_RS14760) | -
3-dehydroquinate synthase | 2-Dehydro-3-deoxy-D-arabino-heptonate 7-phosphate -> 3-Dehydroquinate + phosphate | cytosol | 4.2.3.4 | EC2871950_RS19275 or WP_000439850.1 | -
3-dehydroquinate dehydratase, irreversible | 3-Dehydroquinate -> 3-Dehydroshikimate + H2O | cytosol | 4.2.1.10 | EC2871950_RS09215 | -
shikimate dehydrogenase | 3-Dehydroshikimate + H+ + NADPH <-> NADP+ + Shikimate | cytosol | 1.1.1.25 | EC2871950_RS21480 or EC2871950_RS09210 or WP_000451243.1 or WP_000383469.1 | -
shikimate:NAD+ 3-oxidoreductase | NAD+ + Shikimate <-> 3-Dehydroshikimate + H+ + NADH | cytosol | - | WP_000383469.1 | -
shikimate kinase | ATP + Shikimate -> ADP + H+ + Shikimate 5-phosphate | cytosol | 2.7.1.71 | 1116032.3.3811_1.peg or 1116032.3.391_3.peg | -
3-phosphoshikimate 1-carboxyvinyltransferase | Phosphoenolpyruvate + Shikimate 5-phosphate <-> 5-O-(1-Carboxyvinyl)-3-phosphoshikimate + phosphate | cytosol | 2.5.1.19 | 1116032.3.930_6.peg | -
chorismate synthase | 5-O-(1-Carboxyvinyl)-3-phosphoshikimate -> chorismate + phosphate | cytosol | 4.2.3.5 | 1116032.3.2631.peg | -
chorismate mutase | chorismate -> Prephenate | cytosol | 5.4.99.5 | 1116032.3.2898_10_13.peg or 1116032.3.2899_10_23.peg or 1116032.3.467_10.peg | -
L-arogenate aminotransferase | L-Arogenate + 2-Oxoglutarate <-> L-glutamate + Prephenate | cytosol | - | WP_001301395.1 or EC2871950_RS17675 | -
3,4-Dihydroxy-L-phenylalanine:2-oxoglutarate aminotransferase | 2 L-dopa + 2 2-Oxoglutarate <-> 2 3-(4-hydroxyphenyl)pyruvate + 2 L-glutamate + O2 | cytosol | - | WP_001648633.1 | -
Phenylalanine Transaminase | 2-Oxoglutarate + L-phenylalanine <-> L-glutamate + keto-phenylpyruvate | cytosol | 2.6.1.1, 2.6.1.42, 2.6.1.5, 2.6.1.57, 2.6.1.58, 2.6.1.9 | 1116032.3.2178_20.peg or 1116032.3.4554_16.peg or 1116032.3.4907_21.peg or 1116032.3.950_21.peg | -
Phenylpyruvate:Oxygen Oxidoreductase (Hydroxylating, Decarboxylating) | O2 + keto-phenylpyruvate -> 2-Hydroxyphenylacetate + CO2 | cytosol | 1.13.11.27 | EC2871950_RS23835 or EC2871950_RS23835 | -
L-arogenate:2-oxoglutarate aminotransferase | L-Arogenate + Oxaloacetate <-> L-aspartate + Prephenate | cytosol | 2.6.1.57 | 1116032.3.2178_20.peg or 1116032.3.4554_16.peg or 1116032.3.4907_21.peg or 1116032.3.950_21.peg | -
prephenate dehydratase | H+ + Prephenate -> CO2 + H2O + keto-phenylpyruvate | cytosol | 4.2.1.51 | 1116032.3.2898_10_13.peg | -
L-quinate:NADP+ 3-oxidoreductase | NADP+ + Quinate <-> 3-Dehydroquinate + H+ + NADPH | cytosol | - | WP_000383469.1 | -
Quinate:NAD+ 5-oxidoreductase | NAD+ + Quinate <-> 3-Dehydroquinate + H+ + NADH | cytosol | - | WP_000383469.1 | -
Melilotate 3-monooxygenase | H+ + Melilotate + NADH + O2 -> 3-(2,3-Dihydroxyphenyl)propanoate + H2O + NAD+ | cytosol | 1.14.13.4 | EC2871950_RS01835 | -
Phenylacetate Coenzyme A Ligase | ATP + CoA + phenylacetate -> AMP + phenylacetyl-CoA(4-) + Diphosphate | cytosol | 6.2.1.30 | - | -
predicted multicomponent oxygenase/reductase subunit for phenylacetic acid degradation | H2O + O2 + phenylacetyl-CoA(4-) -> cis-dihydrodiol derivative of phenylacetyl-CoA | cytosol | 1.14.13.149 | - | -
Beta-ketoadipyl-CoA thiolase | CoA + cis-dihydrodiol derivative of phenylacetyl-CoA + H2O -> Acetyl-CoA + 3-hydroxyadipyl-CoA | cytosol | 2.3.1.16 | - | -
L-Phenylalanine Carboxy-Lyase | H+ + L-phenylalanine -> CO2 + 2-phenylethanamine | cytosol | 4.1.1.28, 4.1.1.53 | EC2871950_RS22480 or WP_001385005.1 | -
Phenylpropanoate Dioxygenase | H+ + NADH + O2 + Phenylpropanoate -> cis-3-(3-carboxyethyl)-3,5-cyclohexadiene-1,2-diol + NAD+ | cytosol | 1.14.12.19 | EC2871950_RS14420 or EC2871950_RS14425 or (EC2871950_RS14430 and EC2871950_RS14440) | -
2,3-dihydroxyphenylpropionate dehydrogenase | cis-3-(3-carboxyethyl)-3,5-cyclohexadiene-1,2-diol + NAD+ -> 3-(2,3-Dihydroxyphenyl)propanoate + H+ + NADH | cytosol | 1.3.1.87 | EC2871950_RS14435 | -